Phenylalanine, tyrosine and tryptophan biosynthesis in Limosilactobacillus reuteri
Subsystem of 1598.864 (emmamglass/ProbioticsAndWomensHealth), a genome-scale metabolic model of Limosilactobacillus reuteri. It holds 6 reactions and 10 genes.
The model file names no subsystems; reactions are grouped by the subsystem or pathway that their identifiers have in BiGG, VMH, KEGG or MetaCyc, so a group may be only a fragment of its pathway.
Identifiers like pfac:PFJ30894_02033 are KEGG genes, often of other species, which seem to stand in for this genome's matching genes.

reaction | equation | compartment | EC | gene rule | PMID
rxn19253_c: L-Arogenate hydro-lyase (decarboxylating) | Pretyrosine + H+ => L-Phenylalanine + H2O + CO2 | cytosol | 4.2.1.51, 4.2.1.91 | pfac:PFJ30894_02033 or sri:SELR_07540 or yro:CH64_3411 or lne:FZC33_18180 or gym:GYMC10_0791 or sbz:A464_2147 | -
rxn37694_c: L-arogenate:2-oxoglutarate aminotransferase | Oxaloacetate + Pretyrosine <=> L-Aspartate + Prephenate | cytosol | 2.6.1.57, 2.6.1.78 | mdv:C5Q96_00430 | -
rxn33346_c: Prephenate Dehydratase | Prephenate + H+ => Phenylpyruvate + H2O + CO2 | cytosol | 4.2.1.51, 4.2.1.91 | pfac:PFJ30894_02033 or sri:SELR_07540 or yro:CH64_3411 or lne:FZC33_18180 or gym:GYMC10_0791 or sbz:A464_2147 | -
rxn38043_c: ANS | Chorismate + L-Glutamine => Pyruvate + L-Glutamate + H+ + Anthranilate | cytosol | 4.1.3.27 | bba:Bd0234 or sen:SACE_5354 | -
rxn38274_c: ANPRT | Anthranilate + PRPP => N-5-phosphoribosyl-anthranilate + PPi + H+ | cytosol | 2.4.2.18 | daa:AKL17_1428 | -
rxn32242_c: Chorismate Pyruvate-Lyase (Amino-Accepting; Anthranilate-Forming) | NH3 + Chorismate => H2O + Pyruvate + H+ + Anthranilate | cytosol | 4.1.3.27 | bba:Bd0234 or sen:SACE_5354 | -

Genes: pfac:PFJ30894_02033, sri:SELR_07540, yro:CH64_3411, lne:FZC33_18180, gym:GYMC10_0791, sbz:A464_2147, mdv:C5Q96_00430, daa:AKL17_1428, bba:Bd0234, sen:SACE_5354